NP_bin_27_pep (JianfengLiu1/Biohydrogen_GEMs_iMeta): Cysteine Metabolism
Organism: an organism or community that the file does not name
3 reactions and 4 genes.
The model file names no subsystems; reactions are grouped by the subsystem or pathway that their identifiers have in BiGG, VMH, KEGG or MetaCyc, so a group may be only a fragment of its pathway.

- Adenosine 5'-phosphosulfate + ATP → ADP + H+ + 3'-Phosphoadenylyl sulfate in the cytosol. Adenylyl-sulfate kinase (EC 2.7.1.25), encoded by NP_bin_27_GM000051. Rhea 24152, 24153; KEGG R00509; MetaNetX MNXR95159.
- 3'-Phosphoadenylyl sulfate + Reduced thioredoxin → 2 H+ + Adenosine 3',5'-bisphosphate + Sulfite + Oxidized thioredoxin in the cytosol. Phosphoadenylyl-sulfate reductase (thioredoxin) (EC 1.8.4.8), encoded by NP_bin_27_GM000446 or NP_bin_27_GM001637. KEGG R02021; MetaNetX MNXR102376.
- 5 H+ + 3 NADPH + Sulfite → 3 H2O + Hydrogen sulfide + 3 NADP+ in the cytosol. Sulfite reductase (NADPH2) (EC 1.8.1.2), encoded by NP_bin_27_GM001909. Rhea 13801, 13802; KEGG R00858; MetaNetX MNXR104650.